Isoquinoline alkaloid biosynthesis in Deinococcus peraridilitoris (strain DSM 19664 / LMG 22246 / CIP 109416 / KR-200)
Subsystem of Path2Models BMID000000142150, a genome-scale metabolic model of Deinococcus peraridilitoris (strain DSM 19664 / LMG 22246 / CIP 109416 / KR-200). It holds 3 reactions and 5 genes.
The model assigns no subsystems; reactions are grouped by the KEGG pathway of their KEGG reaction, so a group may be only a fragment of its pathway. Arrows are two-way because the pipeline did not curate directions.

1. 4-(2-Aminoethyl)-1,2-benzenediol:oxygen oxidoreductase(deaminating)(flavin-containing), EC 1.4.3.21, 1.4.3.4, 1.4.3.6, 1.4.9.2
   H2O + dopamine + dioxygen <=> 3,4-dihydroxyphenylacetaldehyde + NH4(+) + hydrogen peroxide  (intracellular)
   Genes: Deipe_1683 or Deipe_2220

2. L-Tyrosine:oxygen oxidoreductase (deaminating), EC 1.4.3.2
   H(+) + H2O + dioxygen + L-tyrosine zwitterion <=> H(+) + NH4(+) + 3-(4-hydroxyphenyl)pyruvate + hydrogen peroxide  (intracellular)
   Genes: Deipe_0875 or Deipe_2318 or Deipe_3013

3. L-tyrosine:2-oxoglutarate aminotransferase, EC 2.6.1.1, 2.6.1.5, 2.6.1.57, 2.6.1.9
   2-oxoglutarate + L-tyrosine zwitterion <=> 3-(4-hydroxyphenyl)pyruvate + L-glutamate  (intracellular)
   Genes: Deipe_3013 or Deipe_0875 or Deipe_2318

Genes: Deipe_1683, Deipe_2220, Deipe_3013, Deipe_0875, Deipe_2318